One subsystem of bin1 (pavan-kumar-s/community_modelling), a genome-scale metabolic model of an organism or community that the file does not name: 65 reactions and 12 genes.

reaction | equation | compartment | EC | gene rule | PMID
Succinyl-CoA:acetyl-CoA C-acyltransferase | CoA + 3-Oxoadipyl-CoA -> Acetyl-CoA + Succinyl-CoA | cytosol | 2.3.1.16 | NODE_1_27610_28917 or NODE_1_1419717_1420889 or NODE_1_826870_828063 or NODE_1_1290688_1289486 or NODE_2_265083_263920 or NODE_32_81597_80437 or NODE_43_6507_7667 | -
acetyl-CoA:propanoyl-CoA 2-C-acetyltransferase | Acetyl-CoA + Propionyl-CoA <-> CoA + 2-Methylacetoacetyl-CoA | cytosol | 2.3.1.16 | NODE_1_27610_28917 or NODE_1_1419717_1420889 or NODE_1_826870_828063 or NODE_1_1290688_1289486 or NODE_2_265083_263920 or NODE_32_81597_80437 or NODE_43_6507_7667 | -
butanoyl-CoA:acetyl-CoA C-butanoyltransferase | Acetyl-CoA + Butyryl-CoA <-> CoA + 3-Oxohexanoyl-CoA | cytosol | 2.3.1.16, 2.3.1.9 | NODE_1_27610_28917 or NODE_1_1419717_1420889 or NODE_1_826870_828063 or NODE_1_1290688_1289486 or NODE_2_265083_263920 or NODE_32_81597_80437 or NODE_43_6507_7667 | -
(S)-Hydroxyhexanoyl-CoA:NAD+ oxidoreductase | NAD + (S)-Hydroxyhexanoyl-CoA <-> H+ + NADH + 3-Oxohexanoyl-CoA | cytosol | 1.1.1.35 | (NODE_1_28920_31061 or NODE_32_83796_81610 or NODE_43_4308_6494) and NODE_1_825034_826449 | -
Octanoyl-CoA:acetyl-CoA C-acyltransferase | Acetyl-CoA + Octanoyl-CoA <-> CoA + 3-Oxodecanoyl-CoA | cytosol | 2.3.1.16 | NODE_1_27610_28917 or NODE_1_1419717_1420889 or NODE_1_826870_828063 or NODE_1_1290688_1289486 or NODE_2_265083_263920 or NODE_32_81597_80437 or NODE_43_6507_7667 | -
(S)-Hydroxydecanoyl-CoA:NAD+ oxidoreductase | NAD + (S)-Hydroxydecanoyl-CoA <-> H+ + NADH + 3-Oxodecanoyl-CoA | cytosol | 1.1.1.35 | (NODE_1_28920_31061 or NODE_32_83796_81610 or NODE_43_4308_6494) and NODE_1_825034_826449 | -
myristoyl-CoA:acetylCoA C-myristoyltransferase | Acetyl-CoA + Myristoyl-CoA <-> CoA + 3-Oxopalmitoyl-CoA | cytosol | 2.3.1.16 | NODE_1_27610_28917 or NODE_1_1419717_1420889 or NODE_1_826870_828063 or NODE_1_1290688_1289486 or NODE_2_265083_263920 or NODE_32_81597_80437 or NODE_43_6507_7667 | -
(S)-3-Hydroxyhexadecanoyl-CoA:NAD+ oxidoreductase | NAD + (S)-3-Hydroxyhexadecanoyl-CoA <-> H+ + NADH + 3-Oxopalmitoyl-CoA | cytosol | 1.1.1.35 | (NODE_1_28920_31061 or NODE_32_83796_81610 or NODE_43_4308_6494) and NODE_1_825034_826449 | -
Decanoyl-CoA:acetyl-CoA C-acyltransferase | Acetyl-CoA + Decanoyl-CoA <-> CoA + 3-Oxododecanoyl-CoA | cytosol | 2.3.1.16 | NODE_1_27610_28917 or NODE_1_1419717_1420889 or NODE_1_826870_828063 or NODE_1_1290688_1289486 or NODE_2_265083_263920 or NODE_32_81597_80437 or NODE_43_6507_7667 | -
(S)-3-Hydroxydodecanoyl-CoA:NAD+ oxidoreductase | NAD + (S)-3-Hydroxydodecanoyl-CoA <-> H+ + NADH + 3-Oxododecanoyl-CoA | cytosol | 1.1.1.35 | (NODE_1_28920_31061 or NODE_32_83796_81610 or NODE_43_4308_6494) and NODE_1_825034_826449 | -
Hexanoyl-CoA:acetyl-CoA C-acyltransferase | Acetyl-CoA + Hexanoyl-CoA <-> CoA + 3-Oxooctanoyl-CoA | cytosol | 2.3.1.16 | NODE_1_27610_28917 or NODE_1_1419717_1420889 or NODE_1_826870_828063 or NODE_1_1290688_1289486 or NODE_2_265083_263920 or NODE_32_81597_80437 or NODE_43_6507_7667 | -
(S)-Hydroxyoctanoyl-CoA:NAD+ oxidoreductase | NAD + (S)-Hydroxyoctanoyl-CoA <-> H+ + NADH + 3-Oxooctanoyl-CoA | cytosol | 1.1.1.35 | (NODE_1_28920_31061 or NODE_32_83796_81610 or NODE_43_4308_6494) and NODE_1_825034_826449 | -
rxn03796 | CoA + Benzoyl acetyl-CoA <-> H+ + Acetyl-CoA + Benzoyl-CoA | cytosol | 2.3.1.16 | NODE_1_27610_28917 or NODE_1_1419717_1420889 or NODE_1_826870_828063 or NODE_1_1290688_1289486 or NODE_2_265083_263920 or NODE_32_81597_80437 or NODE_43_6507_7667 | -
Acyl-CoA:acetyl-CoA C-acyltransferase | Acetyl-CoA + Acyl-CoA <-> CoA + 3-Oxoacyl-CoA | cytosol | 2.3.1.16 | NODE_1_27610_28917 or NODE_1_1419717_1420889 or NODE_1_826870_828063 or NODE_1_1290688_1289486 or NODE_2_265083_263920 or NODE_32_81597_80437 or NODE_43_6507_7667 | -
(3S)-3-Hydroxyacyl-CoA:NAD+ oxidoreductase | NAD + (S)-3-Hydroxyacyl-CoA <-> H+ + NADH + 3-Oxoacyl-CoA | cytosol | 1.1.1.35 | (NODE_1_28920_31061 or NODE_32_83796_81610 or NODE_43_4308_6494) and NODE_1_825034_826449 | -
Lauroyl-CoA:acetyl-CoA C-acyltransferase | Acetyl-CoA + Lauroyl-CoA <-> CoA + 3-Oxotetradecanoyl-CoA | cytosol | 2.3.1.16 | NODE_1_27610_28917 or NODE_1_1419717_1420889 or NODE_1_826870_828063 or NODE_1_1290688_1289486 or NODE_2_265083_263920 or NODE_32_81597_80437 or NODE_43_6507_7667 | -
(S)-3-Hydroxytetradecanoyl-CoA:NAD+ oxidoreductase | H+ + NADH + 3-Oxotetradecanoyl-CoA -> NAD + (S)-3-Hydroxytetradecanoyl-CoA | cytosol | 1.1.1.35 | (NODE_1_28920_31061 or NODE_32_83796_81610 or NODE_43_4308_6494) and NODE_1_825034_826449 | -
(S)-3-Hydroxytetradecanoyl-CoA hydro-lyase | (S)-3-Hydroxytetradecanoyl-CoA <-> H2O + (2E)-Tetradecenoyl-CoA | cytosol | 4.2.1.17 | (NODE_1_28920_31061 or NODE_32_83796_81610 or NODE_43_4308_6494) and NODE_1_823514_824236 | -
rxn07681 | Acetyl-CoA + OPC6-CoA <-> CoA + 3-Oxo-OPC8-CoA | cytosol | 2.3.1.16 | NODE_1_27610_28917 or NODE_1_1419717_1420889 or NODE_1_826870_828063 or NODE_1_1290688_1289486 or NODE_2_265083_263920 or NODE_32_81597_80437 or NODE_43_6507_7667 | -
rxn07680 | NAD + 3-Hydroxy-OPC8-CoA <-> H+ + NADH + 3-Oxo-OPC8-CoA | cytosol | 1.1.1.35 | (NODE_1_28920_31061 or NODE_32_83796_81610 or NODE_43_4308_6494) and NODE_1_825034_826449 | -
rxn07685 | Acetyl-CoA + OPC4-CoA <-> CoA + 3-Oxo-OPC6-CoA | cytosol | 2.3.1.16 | NODE_1_27610_28917 or NODE_1_1419717_1420889 or NODE_1_826870_828063 or NODE_1_1290688_1289486 or NODE_2_265083_263920 or NODE_32_81597_80437 or NODE_43_6507_7667 | -
rxn07684 | NAD + 3-Hydroxy-OPC6-CoA <-> H+ + NADH + 3-Oxo-OPC6-CoA | cytosol | 1.1.1.35 | (NODE_1_28920_31061 or NODE_32_83796_81610 or NODE_43_4308_6494) and NODE_1_825034_826449 | -
rxn07689 | Acetyl-CoA + (+)-7-Isojasmonic acid CoA <-> CoA + 3-Oxo-OPC4-CoA | cytosol | 2.3.1.16 | NODE_1_27610_28917 or NODE_1_1419717_1420889 or NODE_1_826870_828063 or NODE_1_1290688_1289486 or NODE_2_265083_263920 or NODE_32_81597_80437 or NODE_43_6507_7667 | -
rxn07688 | NAD + 3-Hydroxy-OPC4-CoA <-> H+ + NADH + 3-Oxo-OPC4-CoA | cytosol | 1.1.1.35 | (NODE_1_28920_31061 or NODE_32_83796_81610 or NODE_43_4308_6494) and NODE_1_825034_826449 | -
rxn07727 | Acetyl-CoA + (4Z,7Z,10Z,13Z,16Z,19Z)-Docosahexaenoyl-CoA <-> CoA + (6Z,9Z,12Z,15Z,18Z,21Z)-3-Oxotetracosahexa-6,9,12,15,18,21-enoyl-CoA | cytosol | 2.3.1.16 | NODE_1_27610_28917 or NODE_1_1419717_1420889 or NODE_1_826870_828063 or NODE_1_1290688_1289486 or NODE_2_265083_263920 or NODE_32_81597_80437 or NODE_43_6507_7667 | -
rxn07743 | Acetyl-CoA + (4Z,7Z,10Z,13Z,16Z)-Docosapentaenoyl-CoA <-> CoA + (6Z,9Z,12Z,15Z,18Z)-3-Oxotetracosapenta-6,9,12,15,18-enoyl-CoA | cytosol | 2.3.1.16 | NODE_1_27610_28917 or NODE_1_1419717_1420889 or NODE_1_826870_828063 or NODE_1_1290688_1289486 or NODE_2_265083_263920 or NODE_32_81597_80437 or NODE_43_6507_7667 | -
7-methyl-3-oxo-6-octenoyl-CoA:acetyl-CoA C-acyltransferase | CoA + 7-Methyl-3-oxo-6-octenoyl-CoA <-> Acetyl-CoA + 5-Methylhex-4-enoyl-CoA | cytosol | 2.3.1.16 | NODE_1_27610_28917 or NODE_1_1419717_1420889 or NODE_1_826870_828063 or NODE_1_1290688_1289486 or NODE_2_265083_263920 or NODE_32_81597_80437 or NODE_43_6507_7667 | -
3-methylcrotonyl-CoA:acetyl-CoA C-acyltransferase | CoA + 5-Methyl-3-oxo-4-hexenoyl-CoA <-> H+ + Acetyl-CoA + Dimethylacryloyl-CoA | cytosol | 2.3.1.16 | NODE_1_27610_28917 or NODE_1_1419717_1420889 or NODE_1_826870_828063 or NODE_1_1290688_1289486 or NODE_2_265083_263920 or NODE_32_81597_80437 or NODE_43_6507_7667 | -
3-Hydroxyisopentyl-CoA hydro-lyase | 3-Hydroxyisovaleryl-CoA <-> H2O + H+ + Dimethylacryloyl-CoA | cytosol | 4.2.1.17 | (NODE_1_28920_31061 or NODE_32_83796_81610 or NODE_43_4308_6494) and NODE_1_823514_824236 | -
(S)-3-Hydroxybutanoyl-CoA:NAD+ oxidoreductase | NAD + (S)-3-Hydroxybutyryl-CoA <-> H+ + NADH + Acetoacetyl-CoA | cytosol | 1.1.1.35 | (NODE_1_28920_31061 or NODE_32_83796_81610 or NODE_43_4308_6494) and NODE_1_825034_826449 | -
3-Hydroxypropionyl-CoA hydro-lyase | 3-Hydroxypropanoyl-CoA <-> H2O + Acrylyl-CoA | cytosol | 4.2.1.17 | (NODE_1_28920_31061 or NODE_32_83796_81610 or NODE_43_4308_6494) and NODE_1_823514_824236 | -
(S)-3-Hydroxydodecanoyl-CoA hydro-lyase | (S)-3-Hydroxydodecanoyl-CoA <-> H2O + (2E)-Dodecenoyl-CoA | cytosol | 4.2.1.17 | (NODE_1_28920_31061 or NODE_32_83796_81610 or NODE_43_4308_6494) and NODE_1_823514_824236 | -
(2S,3S)-3-Hydroxy-2-methylbutanoyl-CoA hydro-liase | 2-methyl-3-hydroxy-butyryl-CoA <-> H2O + Tiglyl-CoA | cytosol | 4.2.1.17 | (NODE_1_28920_31061 or NODE_32_83796_81610 or NODE_43_4308_6494) and NODE_1_823514_824236 | -
Enoyl-CoA-hydratase-1 | H2O + H+ + Tiglyl-CoA <-> 3-Hydroxy-2-methyl-butyryl-CoA | cytosol | 4.2.1.17 | (NODE_1_28920_31061 or NODE_32_83796_81610 or NODE_43_4308_6494) and NODE_1_823514_824236 | -
(S)-3-Hydroxyisobutyryl-CoA hydro-lyase | H2O + Methacrylyl-CoA <-> (S)-3-Hydroxyisobutyryl-CoA | cytosol | 4.2.1.17 | (NODE_1_28920_31061 or NODE_32_83796_81610 or NODE_43_4308_6494) and NODE_1_823514_824236 | -
(S)-3-Hydroxyhexadecanoyl-CoA hydro-lyase | (S)-3-Hydroxyhexadecanoyl-CoA <-> H2O + (2E)-Hexadecenoyl-CoA | cytosol | 4.2.1.17 | (NODE_1_28920_31061 or NODE_32_83796_81610 or NODE_43_4308_6494) and NODE_1_823514_824236 | -
(S)-Hydroxydecanoyl-CoA hydro-lyase | (S)-Hydroxydecanoyl-CoA <-> H2O + (2E)-Decenoyl-CoA | cytosol | 4.2.1.17 | (NODE_1_28920_31061 or NODE_32_83796_81610 or NODE_43_4308_6494) and NODE_1_823514_824236 | -
(S)-Hydroxyoctanoyl-CoA hydro-lyase | (S)-Hydroxyoctanoyl-CoA <-> H2O + (2E)-Octenoyl-CoA | cytosol | 4.2.1.17 | (NODE_1_28920_31061 or NODE_32_83796_81610 or NODE_43_4308_6494) and NODE_1_823514_824236 | -
(S)-Hydroxyhexanoyl-CoA hydro-lyase | (S)-Hydroxyhexanoyl-CoA <-> H2O + (2E)-Hexenoyl-CoA | cytosol | 4.2.1.17 | (NODE_1_28920_31061 or NODE_32_83796_81610 or NODE_43_4308_6494) and NODE_1_823514_824236 | -
3alpha,7alpha,24-trihydroxy-5beta-cholestanoyl-CoA:NAD+ oxidoreductase | NAD + 3alpha,7alpha,24-Trihydroxy-5beta-cholestanoyl-CoA <-> H+ + NADH + 3alpha,7alpha-Dihydroxy-5beta-24-oxocholestanoyl-CoA | cytosol | 1.1.1.35 | (NODE_1_28920_31061 or NODE_32_83796_81610 or NODE_43_4308_6494) and NODE_1_825034_826449 | -
acetyl-CoA C-acyltransferase, putative / 3-ketoacyl-CoA thiolase, putative | CoA + 3alpha,7alpha-Dihydroxy-5beta-24-oxocholestanoyl-CoA -> Propionyl-CoA + Chenodeoxyglycocholoyl-CoA | cytosol | 2.3.1.16 | NODE_1_27610_28917 or NODE_1_1419717_1420889 or NODE_1_826870_828063 or NODE_1_1290688_1289486 or NODE_2_265083_263920 or NODE_32_81597_80437 or NODE_43_6507_7667 | -
3alpha,7alpha,12alpha,24-tetrahydroxy-5beta-cholestanoyl-CoA:NAD+ oxidoreductase | NAD + 3alpha,7alpha,12alpha,24-Tetrahydroxy-5beta-cholestanoyl-CoA <-> H+ + NADH + 3alpha,7alpha,12alpha-Trihydroxy-5beta-24-oxocholestanoyl-CoA | cytosol | 1.1.1.35 | (NODE_1_28920_31061 or NODE_32_83796_81610 or NODE_43_4308_6494) and NODE_1_825034_826449 | -
3alpha,7alpha,12alpha,24-tetrahydroxy-5beta-cholestanoyl-CoA:NAD+ oxidoreductase | NAD + (24R,25R)-3alpha,7alpha,12alpha,24-Tetrahydroxy-5beta-cholestan-26- oyl-CoA <-> H+ + NADH + 3alpha,7alpha,12alpha-Trihydroxy-5beta-24-oxocholestanoyl-CoA | cytosol | 1.1.1.35 | (NODE_1_28920_31061 or NODE_32_83796_81610 or NODE_43_4308_6494) and NODE_1_825034_826449 | -
(3S)-3-Hydroxyacyl-CoA:NAD+ oxidoreductase | NAD + (Hydroxymethylphenyl)succinyl-CoA <-> H+ + NADH + Benzoylsuccinyl-CoA | cytosol | 1.1.1.35 | (NODE_1_28920_31061 or NODE_32_83796_81610 or NODE_43_4308_6494) and NODE_1_825034_826449 | -
cis-2-Methyl-5-isopropylhexa-2,5-dienoyl-CoA hydro-lyase | H2O + cis-2-Methyl-5-isopropylhexa-2,5-dienoyl-CoA <-> 3-Hydroxy-2,6-dimethyl-5-methylene-heptanoyl-CoA | cytosol | 4.2.1.17 | (NODE_1_28920_31061 or NODE_32_83796_81610 or NODE_43_4308_6494) and NODE_1_823514_824236 | -
trans-2-Methyl-5-isopropylhexa-2,5-dienoyl-CoA hydro-lyase | H2O + trans-2-Methyl-5-isopropylhexa-2,5-dienoyl-CoA <-> 3-Hydroxy-2,6-dimethyl-5-methylene-heptanoyl-CoA | cytosol | 4.2.1.17 | (NODE_1_28920_31061 or NODE_32_83796_81610 or NODE_43_4308_6494) and NODE_1_823514_824236 | -
(S)-3-hydroxyacyl-CoA:NAD+ oxidoreductase | H+ + NADH + 3-Oxoadipyl-CoA -> NAD + (3S)-3-Hydroxyadipyl-CoA | cytosol | 1.1.1.35 | (NODE_1_28920_31061 or NODE_32_83796_81610 or NODE_43_4308_6494) and NODE_1_825034_826449 | -
(3S)-3-hydroxyacyl-CoA hydro-lyase | H2O + 5-Carboxy-2-pentenoyl-CoA <-> H+ + (3S)-3-Hydroxyadipyl-CoA | cytosol | 4.2.1.17 | (NODE_1_28920_31061 or NODE_32_83796_81610 or NODE_43_4308_6494) and NODE_1_823514_824236 | -
(3S)-3-Hydroxyacyl-CoA hydro-lyase | (S)-3-Hydroxyacyl-CoA <-> H2O + trans-2-Enoyl-CoA | cytosol | 4.2.1.17 | (NODE_1_28920_31061 or NODE_32_83796_81610 or NODE_43_4308_6494) and NODE_1_823514_824236 | -
(3R)-3-Hydroxyacyl-CoA hydro-lyase | (R)-3-Hydroxyacyl-CoA <-> H2O + cis-2,3-Dehydroacyl-CoA | cytosol | 4.2.1.17 | (NODE_1_28920_31061 or NODE_32_83796_81610 or NODE_43_4308_6494) and NODE_1_823514_824236 | -
rxn07679 | 3-Hydroxy-OPC8-CoA <-> H2O + trans-2-Enoyl-OPC8-CoA | cytosol | 4.2.1.17 | (NODE_1_28920_31061 or NODE_32_83796_81610 or NODE_43_4308_6494) and NODE_1_823514_824236 | -
rxn07683 | 3-Hydroxy-OPC6-CoA <-> H2O + trans-2-Enoyl-OPC6-CoA | cytosol | 4.2.1.17 | (NODE_1_28920_31061 or NODE_32_83796_81610 or NODE_43_4308_6494) and NODE_1_823514_824236 | -
rxn07687 | 3-Hydroxy-OPC4-CoA <-> H2O + trans-2-Enoyl-OPC4-CoA | cytosol | 4.2.1.17 | (NODE_1_28920_31061 or NODE_32_83796_81610 or NODE_43_4308_6494) and NODE_1_823514_824236 | -
3-hydroxy-5-methylhex-4-enoyl-CoA hydro-lyase | H2O + (2E)-5-Methylhexa-2,4-dienoyl-CoA <-> 3-Hydroxy-5-methylhex-4-enoyl-CoA | cytosol | 4.2.1.17 | (NODE_1_28920_31061 or NODE_32_83796_81610 or NODE_43_4308_6494) and NODE_1_823514_824236 | -
3-hydroxy-5-methylhex-4-enoyl-CoA:NAD+ oxidoreductase | NAD + 3-Hydroxy-5-methylhex-4-enoyl-CoA <-> H+ + NADH + 5-Methyl-3-oxo-4-hexenoyl-CoA | cytosol | 1.1.1.35 | (NODE_1_28920_31061 or NODE_32_83796_81610 or NODE_43_4308_6494) and NODE_1_825034_826449 | -
3-hydroxyacyl-CoA dehydratase (3-hydroxyoctadecanoyl-CoA) | (S)-3-Hydroxyoctadecanoyl-CoA <-> H2O + (2E)-Octadecenoyl-CoA | cytosol | 4.2.1.17 | (NODE_1_28920_31061 or NODE_32_83796_81610 or NODE_43_4308_6494) and NODE_1_823514_824236 | -
3-hydroxyacyl-CoA dehydrogenase (3-oxooctadecanoyl-CoA) | NAD + (S)-3-Hydroxyoctadecanoyl-CoA -> H+ + NADH + 3-Oxostearoyl-CoA | cytosol | 1.1.1.35 | (NODE_1_28920_31061 or NODE_32_83796_81610 or NODE_43_4308_6494) and NODE_1_825034_826449 | -
3-ketoacyl-CoA thiolase | CoA + 3-Oxostearoyl-CoA -> H+ + Acetyl-CoA + Palmitoyl-CoA | cytosol | 2.3.1.16 | NODE_1_27610_28917 or NODE_1_1419717_1420889 or NODE_1_826870_828063 or NODE_1_1290688_1289486 or NODE_2_265083_263920 or NODE_32_81597_80437 or NODE_43_6507_7667 | -
acyl-CoA oxidase (hexadecanoyl-CoA), peroxisomal | O2 + Palmitoyl-CoA -> H2O2 + (2E)-Hexadecenoyl-CoA | cytosol | 1.3.3.6 | - | -
acyl-CoA oxidase (octadecanoyl-CoA), peroxisomal | H+ + O2 + strcoa -> H2O2 + (2E)-Octadecenoyl-CoA | cytosol | 1.3.3.6 | - | -
acyl-CoA oxidase | O2 + Myristoyl-CoA -> H2O2 + (2E)-Tetradecenoyl-CoA | cytosol | 1.3.3.6 | - | -
acyl-CoA oxidase (dodecanoyl-CoA), peroxisomal | O2 + Lauroyl-CoA -> H2O2 + (2E)-Dodecenoyl-CoA | cytosol | 1.3.3.6 | - | -
acyl-CoA oxidase (decanoyl-CoA), peroxisomal | O2 + Decanoyl-CoA -> H2O2 + (2E)-Decenoyl-CoA | cytosol | 1.3.3.6 | - | -
Enoyl-CoA hydratase | H2O + H+ + Methacrylyl-CoA <-> 3-Hydroxyisobutyryl-CoA | cytosol | 4.2.1.17 | (NODE_1_28920_31061 or NODE_32_83796_81610 or NODE_43_4308_6494) and NODE_1_823514_824236 | -
3-Hydroxy-2-methylpropanoate:NAD+ oxidoreductase | NAD + (2R)-3-hydroxy-2-methylpropanoate <-> H+ + NADH + (2S)-2-methyl-3-oxopropanoate | cytosol | 1.1.1.35 | (NODE_1_28920_31061 or NODE_32_83796_81610 or NODE_43_4308_6494) and NODE_1_825034_826449 | -

Genes: NODE_1_27610_28917, NODE_1_1419717_1420889, NODE_1_826870_828063, NODE_1_1290688_1289486, NODE_2_265083_263920, NODE_32_81597_80437, NODE_43_6507_7667, NODE_1_28920_31061, NODE_32_83796_81610, NODE_43_4308_6494, NODE_1_825034_826449, NODE_1_823514_824236

Subsystem: fatty acid beta-oxidation VI (peroxisome)